blankName (saracardoso/Metabolic_Models): Transport reactions (part 8 of 21)
Organism: Homo sapiens
4034 reactions and 586 genes.

reaction | equation | compartment | EC | gene rule | PMID
MAR03825 | aspartate [mitochondria] + glutamate [cytosol] + H+ [inner mitochondria] -> aspartate [cytosol] + glutamate [mitochondria] + H+ [mitochondria] | several | - | SLC25A13 or SLC25A12 | 14598172, 18406340
MAR09737 | aspartate [cytosol] -> aspartate [extracellular] | several | - | - | -
MAR05328 | aspartate [extracellular] + Na+ [extracellular] -> aspartate [cytosol] + Na+ [cytosol] | several | - | SLC1A3 or SLC1A6 or SLC1A1 or SLC1A2 or SLC25A20 | 10823827 Closed in the default model.
MAR03863 | 3-sulfinoalanine [cytosol] + aspartate [mitochondria] <-> 3-sulfinoalanine [mitochondria] + aspartate [cytosol] | several | - | SLC25A13 or SLC25A12 | -
MAR03864 | 3-sulfinoalanine [mitochondria] + glutamate [cytosol] + H+ [inner mitochondria] -> 3-sulfinoalanine [cytosol] + glutamate [mitochondria] + H+ [mitochondria] | several | - | SLC25A13 or SLC25A12 | -
MAR05447 | aspartate [extracellular] + H+ [extracellular] + K+ [cytosol] + 3 Na+ [extracellular] -> aspartate [cytosol] + H+ [cytosol] + K+ [extracellular] + 3 Na+ [cytosol] | several | - | SLC1A3 or SLC1A6 or SLC1A1 or SLC1A2 or SLC1A7 | 14530974 Closed in the default model.
Aspartate Intake by System Asct-1 Transporter | aspartate [extracellular] + Na+ [extracellular] + proline [cytosol] -> aspartate [cytosol] + Na+ [cytosol] + proline [extracellular] | several | - | SLC1A4 | 14502423, 11824937 Closed in the default model.
MAR08938 | 2 Na+ [extracellular] + proline [extracellular] -> 2 Na+ [cytosol] + proline [cytosol] | several | - | SLC6A7 | - Closed in the default model.
MAR05125 | proline [cytosol] + H+ [inner mitochondria] -> H+ [mitochondria] + proline [mitochondria] | several | - | - | 11004451 Closed in the default model.
MAR05126 | proline [mitochondria] + H+ [inner mitochondria] -> H+ [mitochondria] + proline [cytosol] | several | - | - | - Closed in the default model.
Transport of L-Proline   via Proton Symport, Reversible, Lysosomal | H+ [lysosome] + proline [lysosome] <-> H+ [cytosol] + proline [cytosol] | several | 1.14.11.2 | SLC36A1 | 11390972, 11959859
Transport of L-Proline, Mitochondrial | proline [cytosol] -> proline [mitochondria] | several | 1.5.99.8 | - | - Closed in the default model.
Glutamate Intake by System Asct-1 Transporter | glutamate [extracellular] + Na+ [extracellular] + proline [cytosol] -> glutamate [cytosol] + Na+ [cytosol] + proline [extracellular] | several | - | SLC1A4 | 14502423, 11824937 Closed in the default model.
MAR05122 | glutamate [cytosol] + H+ [cytosol] -> glutamate [mitochondria] + H+ [mitochondria] | several | - | SLC25A22 or SLC25A18 | 14598172, 8132483
MAR08888 | glutamate [cytosol] -> glutamate [endoplasmic reticulum] | several | - | - | - Closed in the default model.
Orotate-Glutamate Antiport | glutamate [cytosol] + orotate [extracellular] <-> glutamate [extracellular] + orotate [cytosol] | several | 3.1.1.31 | SLC22A7 | -
Glutamate Transport by B0At3 | chloride [extracellular] + glutamate [extracellular] + Na+ [extracellular] -> chloride [cytosol] + glutamate [cytosol] + Na+ [cytosol] | several | - | CLTRN and SLC6A18 | - Closed in the default model.
MAR04875 | orotate [cytosol] -> orotate [extracellular] | several | - | - | 7419607 Closed in the default model.
Orotate Transporter | H+ [extracellular] + orotate [extracellular] -> H+ [cytosol] + orotate [cytosol] | several | - | - | 21749716 Closed in the default model.
MAR09617 | chloride [extracellular] + Na+ [extracellular] + proline [extracellular] -> chloride [cytosol] + Na+ [cytosol] + proline [cytosol] | several | - | SLC6A7 | - Closed in the default model.
Transport of L-Proline by the Apical Imino Amino Acid Transporters | chloride [extracellular] + 2 Na+ [extracellular] + proline [extracellular] -> chloride [cytosol] + 2 Na+ [cytosol] + proline [cytosol] | several | - | CLTRN and SLC6A20 | 19657969, 15632147, 18195088, 18400692 Closed in the default model.
MAR05951 | ornithine [extracellular] + valine [cytosol] -> ornithine [cytosol] + valine [extracellular] | several | - | SLC7A9 and SLC7A6 and SLC3A1 | 14770309, 14770310
MAR05529 | tryptophan [cytosol] + valine [extracellular] -> tryptophan [extracellular] + valine [cytosol] | several | - | SLC7A5 or ABCA1 | 14770309, 14770310 Closed in the default model.
MAR05317 | Na+ [extracellular] + tryptophan [extracellular] -> Na+ [cytosol] + tryptophan [cytosol] | several | - | SLC6A19 or SLC6A14 | - Closed in the default model.
MAR05080 | tryptophan [cytosol] -> tryptophan [extracellular] | several | - | (SLC7A8 and SLC3A2) or SLC7A2 or SLC7A5 or SLC16A10 or SLC36A1 or SLC7A1 or SLC43A1 or SLC7A7 or SLC7A3 or SLC43A2 | 12930836, 16288981, 911815, 10049700, 10574970, 11389679, 11557028, 11564694, 12824232, 14574404 Closed in the default model.
MAR05524 | tryptophan [cytosol] + tyrosine [extracellular] <-> tryptophan [extracellular] + tyrosine [cytosol] | several | - | SLC7A5 | 14770309, 14770310
MAR05530 | threonine [cytosol] + tryptophan [extracellular] -> threonine [extracellular] + tryptophan [cytosol] | several | - | SLC7A5 or ABCA1 | 14770309, 14770310 Closed in the default model.
MAR05326 | Na+ [extracellular] + threonine [extracellular] -> Na+ [cytosol] + threonine [cytosol] | several | - | SLC6A15 or SLC38A1 or SLC38A2 or SLC38A4 or SLC6A14 | 12845534, 10823827, 11452978, 15632147 Closed in the default model.
MAR05547 | threonine [cytosol] + tyrosine [extracellular] -> threonine [extracellular] + tyrosine [cytosol] | several | - | SLC7A5 or SLC4A5 | 14770309, 14770310 Closed in the default model.
MAR05572 | threonine [cytosol] + valine [extracellular] <-> threonine [extracellular] + valine [cytosol] | several | - | SLC7A5 | 14770309, 14770310
MAR05785 | Na+ [extracellular] + serine [cytosol] + threonine [extracellular] -> Na+ [cytosol] + serine [extracellular] + threonine [cytosol] | several | - | SLC7A6 or SLC1A5 or SLC1A4 | 14770309, 14770310 Closed in the default model.
MAR05643 | Na+ [extracellular] + serine [extracellular] + valine [cytosol] -> Na+ [cytosol] + serine [cytosol] + valine [extracellular] | several | - | SLC7A6 or SLC7A5 | 14770309, 14770310
MAR05770 | Na+ [extracellular] + serine [cytosol] + valine [extracellular] -> Na+ [cytosol] + serine [extracellular] + valine [cytosol] | several | - | SLC7A6 | 14770309, 14770310
MAR05644 | Na+ [extracellular] + serine [extracellular] + threonine [cytosol] -> Na+ [cytosol] + serine [cytosol] + threonine [extracellular] | several | - | SLC7A6 or SLC1A5 or SLC1A4 | 14770309, 14770310 Closed in the default model.
MAR08687 | cystine [extracellular] + serine [cytosol] -> cystine [cytosol] + serine [extracellular] | several | - | SLC7A9 and SLC7A6 and SLC3A1 | -
MAR06374 | H+ [extracellular] + serine [extracellular] -> H+ [cytosol] + serine [cytosol] | several | - | SLC36A1 or SLC36A4 or SLC36A3 or SLC36A2 | 12748860 Closed in the default model.
MAR05114 | serine [cytosol] -> serine [mitochondria] | several | - | SFXN1 or SFXN3 | 30442778
MAR04468 | serine [cytosol] -> serine [peroxisome] | several | - | - | - Closed in the default model.
MAR06375 | Na+ [extracellular] + serine [extracellular] -> Na+ [cytosol] + serine [cytosol] | several | - | SLC6A15 or SLC38A1 or SLC38A2 or SLC38A4 or SLC6A19 or SLC6A14 | 12845534, 10823827, 11452978, 15632147 Closed in the default model.
MAR06381 | H+ [cytosol] + Na+ [extracellular] + serine [extracellular] -> H+ [extracellular] + Na+ [cytosol] + serine [cytosol] | several | - | SLC38A5 or SLC38A1 or SLC38A2 or SLC38A4 or SLC6A14 | 12845534 Closed in the default model.
MAR08735 | H+ [cytosol] + 2 Na+ [extracellular] + serine [extracellular] -> H+ [extracellular] + 2 Na+ [cytosol] + serine [cytosol] | several | - | SLC38A5 | - Closed in the default model.
MAR09600 | chloride [extracellular] + 2 Na+ [extracellular] + serine [extracellular] -> chloride [cytosol] + 2 Na+ [cytosol] + serine [cytosol] | several | - | SLC6A9 or SLC6A14 | - Closed in the default model.
Serine Transport by B0At3 | chloride [extracellular] + Na+ [extracellular] + serine [extracellular] -> chloride [cytosol] + Na+ [cytosol] + serine [cytosol] | several | - | CLTRN and SLC6A18 | - Closed in the default model.
MAR05787 | Na+ [extracellular] + threonine [extracellular] + tryptophan [cytosol] -> Na+ [cytosol] + threonine [cytosol] + tryptophan [extracellular] | several | - | SLC7A6 | 14770309, 14770310
MAR05674 | Na+ [extracellular] + threonine [cytosol] + tryptophan [extracellular] -> Na+ [cytosol] + threonine [extracellular] + tryptophan [cytosol] | several | - | SLC7A6 or SLC7A5 | 14770309, 14770310
MAR05788 | Na+ [extracellular] + phenylalanine [cytosol] + threonine [extracellular] -> Na+ [cytosol] + phenylalanine [extracellular] + threonine [cytosol] | several | - | SLC7A6 | 14770309, 14770310
MAR05704 | Na+ [extracellular] + threonine [cytosol] + tyrosine [extracellular] -> Na+ [cytosol] + threonine [extracellular] + tyrosine [cytosol] | several | - | SLC7A6 | 14770309, 14770310
MAR05789 | Na+ [extracellular] + threonine [extracellular] + tyrosine [cytosol] -> Na+ [cytosol] + threonine [cytosol] + tyrosine [extracellular] | several | - | SLC7A6 | 14770309, 14770310
MAR05779 | Na+ [extracellular] + threonine [cytosol] + valine [extracellular] -> Na+ [cytosol] + threonine [extracellular] + valine [cytosol] | several | - | SLC7A6 | 14770309, 14770310
MAR05794 | Na+ [extracellular] + threonine [extracellular] + valine [cytosol] -> Na+ [cytosol] + threonine [cytosol] + valine [extracellular] | several | - | SLC7A6 | 14770309, 14770310
MAR05952 | ornithine [extracellular] + threonine [cytosol] -> ornithine [cytosol] + threonine [extracellular] | several | - | SLC7A9 and SLC7A6 and SLC3A1 | 14770309, 14770310
Transport of L-Threonine by Atb0 Transporter | chloride [extracellular] + 2 Na+ [extracellular] + threonine [extracellular] -> chloride [cytosol] + 2 Na+ [cytosol] + threonine [cytosol] | several | - | SLC6A14 | 18195088 Closed in the default model.
MAR05117 | threonine [cytosol] -> threonine [mitochondria] | several | - | - | 911815, 12930836, 16288981 Closed in the default model.
MAR05546 | tyrosine [cytosol] + valine [extracellular] <-> tyrosine [extracellular] + valine [cytosol] | several | - | SLC7A5 | 14770309, 14770310
MAR05318 | Na+ [extracellular] + tyrosine [extracellular] -> Na+ [cytosol] + tyrosine [cytosol] | several | - | SLC6A19 or SLC6A14 | - Closed in the default model.
MAR05074 | tyrosine [cytosol] -> tyrosine [extracellular] | several | - | (SLC7A8 and SLC3A2) or SLC7A2 or SLC7A5 or SLC16A10 or SLC36A1 or SLC7A1 or SLC43A1 or SLC7A7 or SLC7A3 or SLC43A2 | 12930836, 16288981, 911815, 10049700, 10574970, 11389679, 11557028, 11564694, 12824232, 14574404 Closed in the default model.
MAR05697 | Na+ [extracellular] + tryptophan [cytosol] + tyrosine [extracellular] -> Na+ [cytosol] + tryptophan [extracellular] + tyrosine [cytosol] | several | - | SLC7A6 | 14770309, 14770310
MAR05668 | Na+ [extracellular] + tryptophan [extracellular] + tyrosine [cytosol] -> Na+ [cytosol] + tryptophan [cytosol] + tyrosine [extracellular] | several | - | SLC7A6 or SLC7A5 | 14770309, 14770310
MAR05772 | Na+ [extracellular] + tryptophan [cytosol] + valine [extracellular] -> Na+ [cytosol] + tryptophan [extracellular] + valine [cytosol] | several | - | SLC7A6 | 14770309, 14770310
MAR05673 | Na+ [extracellular] + tryptophan [extracellular] + valine [cytosol] -> Na+ [cytosol] + tryptophan [cytosol] + valine [extracellular] | several | - | SLC7A6 or SLC7A5 | 14770309, 14770310
Transport of 3-Hydroxy-L-Kynurenine | tryptophan [cytosol] + 3-hydroxy-L-kynurenine [extracellular] <-> 3-hydroxy-L-kynurenine [cytosol] + tryptophan [extracellular] | several | - | SLC7A5 | -
Transport of L-Tryptophan by Atb0 Transporter | chloride [extracellular] + 2 Na+ [extracellular] + tryptophan [extracellular] -> chloride [cytosol] + 2 Na+ [cytosol] + tryptophan [cytosol] | several | - | SLC6A14 | 18195088 Closed in the default model.
Tyrptophan Transport by B0At3 | chloride [extracellular] + Na+ [extracellular] + tryptophan [extracellular] -> chloride [cytosol] + Na+ [cytosol] + tryptophan [cytosol] | several | - | CLTRN and SLC6A18 | - Closed in the default model.
MAR05774 | Na+ [extracellular] + tyrosine [cytosol] + valine [extracellular] -> Na+ [cytosol] + tyrosine [extracellular] + valine [cytosol] | several | - | SLC7A6 | 14770309, 14770310
MAR05703 | Na+ [extracellular] + tyrosine [extracellular] + valine [cytosol] -> Na+ [cytosol] + tyrosine [cytosol] + valine [extracellular] | several | - | SLC7A6 | 14770309, 14770310
MAR05099 | tyrosine [cytosol] + H+ [inner mitochondria] -> H+ [mitochondria] + tyrosine [mitochondria] | several | - | - | 12930836, 16288981, 911815, 10049700, 10574970, 11389679, 11557028, 11564694, 12824232, 14574404 Closed in the default model.
Vesicular Transport | tyrosine [cytosol] -> tyrosine [mitochondria] | several | - | - | 10049700, 10574970, 11389679, 11557028, 11564694, 12824232, 12930836, 14574404, 16288981, 911815 Closed in the default model.
MAR09598 | chloride [extracellular] + 2 Na+ [extracellular] + valine [extracellular] -> chloride [cytosol] + 2 Na+ [cytosol] + valine [cytosol] | several | - | SLC6A9 or SLC6A14 | - Closed in the default model.
MAR05118 | valine [cytosol] + H+ [inner mitochondria] -> H+ [mitochondria] + valine [mitochondria] | several | - | - | - Closed in the default model.
Valine Reversible Mitochondrial Transport | valine [cytosol] <-> valine [mitochondria] | several | - | - | 11004451
Valine Transport by B0At3 | chloride [extracellular] + Na+ [extracellular] + valine [extracellular] -> chloride [cytosol] + Na+ [cytosol] + valine [cytosol] | several | - | CLTRN and SLC6A18 | - Closed in the default model.
Transport of L-Tyrosine by Atb0 Transporter | chloride [extracellular] + 2 Na+ [extracellular] + tyrosine [extracellular] -> chloride [cytosol] + 2 Na+ [cytosol] + tyrosine [cytosol] | several | - | SLC6A14 | 18195088 Closed in the default model.
Tyrosine Transport by B0At3 | chloride [extracellular] + Na+ [extracellular] + tyrosine [extracellular] -> chloride [cytosol] + Na+ [cytosol] + tyrosine [cytosol] | several | - | CLTRN and SLC6A18 | - Closed in the default model.
Mitochondrial Carrier (Mc) Tcdb:2.A.29.19.1 | citrulline [cytosol] + ornithine [mitochondria] -> citrulline [mitochondria] + ornithine [cytosol] | several | - | SLC25A2 | 14770309, 14770310 Closed in the default model.
Citrulline Mitochondrial Transport via Proton Antiport | citrulline [mitochondria] -> citrulline [cytosol] | several | 3.2.1.14 | SLC25A15 or SLC25A2 | 14598172 Closed in the default model.
MAR06321 | H+ [cytosol] + lysine [mitochondria] -> H+ [mitochondria] + lysine [cytosol] | several | - | SLC25A15 or SLC25A2 | 14598172, 8132483 Closed in the default model.
MAR08917 | lysine [extracellular] + Na+ [extracellular] -> lysine [cytosol] + Na+ [cytosol] | several | - | SLC22A5 or SLC6A14 | - Closed in the default model.
MAR09596 | chloride [extracellular] + lysine [extracellular] + 2 Na+ [extracellular] -> chloride [cytosol] + lysine [cytosol] + 2 Na+ [cytosol] | several | - | SLC6A9 or SLC6A14 | - Closed in the default model.
MAR09597 | chloride [extracellular] + methionine [extracellular] + 2 Na+ [extracellular] -> chloride [cytosol] + methionine [cytosol] + 2 Na+ [cytosol] | several | - | SLC6A9 or SLC6A14 | - Closed in the default model.
Methionine Transport by B0At3 | chloride [extracellular] + methionine [extracellular] + Na+ [extracellular] -> chloride [cytosol] + methionine [cytosol] + Na+ [cytosol] | several | - | CLTRN and SLC6A18 | - Closed in the default model.
MAR05115 | phenylalanine [cytosol] + H+ [inner mitochondria] -> H+ [mitochondria] + phenylalanine [mitochondria] | several | - | - | -
MAR05116 | phenylalanine [mitochondria] + H+ [inner mitochondria] -> H+ [mitochondria] + phenylalanine [cytosol] | several | - | - | - Closed in the default model.
Transport of L-Kynurenine | phenylalanine [cytosol] + kynurenine [extracellular] -> kynurenine [cytosol] + phenylalanine [extracellular] | several | - | SLC7A8 | - Closed in the default model.
MAR05107 | isoleucine [cytosol] + H+ [inner mitochondria] -> H+ [mitochondria] + isoleucine [mitochondria] | several | - | - | - Closed in the default model.
Transport of Isoleucine, Mitochondrial | isoleucine [cytosol] <-> isoleucine [mitochondria] | several | 1.1.1.42 | - | 11004451
MAR06325 | histidine [cytosol] + H+ [inner mitochondria] -> H+ [mitochondria] + histidine [mitochondria] | several | - | SLC25A2 | - Closed in the default model.
MAR06326 | histidine [mitochondria] + H+ [inner mitochondria] -> H+ [mitochondria] + histidine [cytosol] | several | - | SLC25A2 | 14598172, 8132483 Closed in the default model.
MAR09593 | chloride [extracellular] + histidine [extracellular] + 2 Na+ [extracellular] -> chloride [cytosol] + histidine [cytosol] + 2 Na+ [cytosol] | several | - | SLC6A9 or SLC6A14 | - Closed in the default model.
MAR06380 | glutamine [extracellular] + H+ [cytosol] + Na+ [extracellular] -> glutamine [cytosol] + H+ [extracellular] + Na+ [cytosol] | several | - | SLC38A5 or SLC38A1 or SLC38A2 or SLC38A4 or SLC6A14 | 12845534 Closed in the default model.
MAR08733 | D-serine [cytosol] + glutamine [extracellular] -> D-serine [extracellular] + glutamine [cytosol] | several | - | SLC7A10 and SLC3A2 | - Closed in the default model.
MAR09191 | D-serine [extracellular] -> D-serine [cytosol] | several | - | SLC7A10 and SLC3A2 | - Closed in the default model.
MAR08734 | D-serine [cytosol] + glycine [extracellular] -> D-serine [extracellular] + glycine [cytosol] | several | - | SLC7A10 and SLC3A2 | - Closed in the default model.
MAR07737 | ATP [cytosol] + 3 glycine [cytosol] + H2O [cytosol] -> ADP [cytosol] + 3 glycine [extracellular] + H+ [cytosol] + Pi [cytosol] | several | - | SLC32A1 | - Closed in the default model.
MAR06371 | glycine [extracellular] + H+ [extracellular] -> glycine [cytosol] + H+ [cytosol] | several | - | SLC36A1 or SLC36A4 or SLC36A3 or SLC36A2 | 12748860 Closed in the default model.
MAR05124 | glycine [cytosol] <-> glycine [mitochondria] | several | - | SLC25A38 | 27476175
MAR03848 | glycine [cytosol] <-> glycine [peroxisome] | several | - | - | -
Transport of Glycine   via Proton Symport, Reversible, Lysosomal | glycine [lysosome] + H+ [lysosome] <-> glycine [cytosol] + H+ [cytosol] | several | 2.7.1.31 | SLC36A1 | 11390972, 11959859
Secretion of Glycine  via Secretory Vesicle (ATP Driven) | ATP [cytosol] + glycine [cytosol] + H2O [cytosol] -> ADP [cytosol] + glycine [extracellular] + H+ [cytosol] + Pi [cytosol] | several | - | SLC32A1 | 12750892, 15383652 Closed in the default model.
MAR09606 | glycine [extracellular] + H+ [cytosol] + Na+ [extracellular] -> glycine [cytosol] + H+ [extracellular] + Na+ [cytosol] | several | - | SLC38A5 | - Closed in the default model.
Hydrolysis of Glycylsarcosine for Uptake | H2O + Glycylsarcosine <-> glycine + sarcosine | cytosol | - | TPP1 | 6746633, 4778946, 7171621, 3293467
MAR04982 | sarcosine [cytosol] <-> sarcosine [extracellular] | several | - | - | 11004451, 4684694, 5096515, 7388024
MAR08731 | sarcosine [cytosol] <-> sarcosine [mitochondria] | several | - | - | -
MAR03850 | sarcosine [cytosol] -> sarcosine [peroxisome] | several | - | - | - Closed in the default model.
MAR09616 | chloride [extracellular] + glycine [extracellular] + Na+ [extracellular] -> chloride [cytosol] + glycine [cytosol] + Na+ [cytosol] | several | - | SLC6A5 or SLC6A9 | - Closed in the default model.
Transport of L-Glutamine by Atb0 Transporter | chloride [extracellular] + glutamine [extracellular] + 2 Na+ [extracellular] -> chloride [cytosol] + glutamine [cytosol] + 2 Na+ [cytosol] | several | - | SLC6A14 | 18195088 Closed in the default model.
Glutamine Transport by B0At3 | chloride [extracellular] + glutamine [extracellular] + Na+ [extracellular] -> chloride [cytosol] + glutamine [cytosol] + Na+ [cytosol] | several | - | CLTRN and SLC6A18 | - Closed in the default model.
Diffusion of Putriscine into the Endothelial Cells | putrescine [extracellular] -> putrescine [cytosol] | several | - | - | 9505881, 11564949 Closed in the default model.
MAR04959 | putrescine [cytosol] <-> putrescine [mitochondria] | several | - | - | 1526979
Transport of Hydroxy-Proline | alanine [extracellular] + Na+ [extracellular] + trans-4-hydroxy-L-proline [cytosol] -> alanine [cytosol] + Na+ [cytosol] + trans-4-hydroxy-L-proline [extracellular] | several | - | SLC1A4 | 14502423, 17475673 Closed in the default model.
Transport of L-Oh-Proline by the Apical Imino Amino Acid Transporters in Kidney And Intestine | chloride [extracellular] + 2 Na+ [extracellular] + trans-4-hydroxy-L-proline [extracellular] -> chloride [cytosol] + 2 Na+ [cytosol] + trans-4-hydroxy-L-proline [cytosol] | several | - | CLTRN and SLC6A20 | 19657969, 15632147, 18195088, 18400692, 19184091 Closed in the default model.
Transport of Trans-4-Hydroxy-L-Proline | trans-4-hydroxy-L-proline [extracellular] <-> trans-4-hydroxy-L-proline [mitochondria] | several | - | - | -
Alanine Transport by B0At3 | alanine [extracellular] + chloride [extracellular] + Na+ [extracellular] -> alanine [cytosol] + chloride [cytosol] + Na+ [cytosol] | several | - | CLTRN and SLC6A18 | - Closed in the default model.
MAR09601 | beta-alanine [extracellular] + chloride [extracellular] + 2 Na+ [extracellular] -> beta-alanine [cytosol] + chloride [cytosol] + 2 Na+ [cytosol] | several | - | SLC6A6 or SLC6A9 or SLC6A14 | - Closed in the default model.
MAR07736 | ATP [cytosol] + 3 beta-alanine [cytosol] + H2O [cytosol] -> ADP [cytosol] + 3 beta-alanine [extracellular] + H+ [cytosol] + Pi [cytosol] | several | - | SLC32A1 | -
MAR04952 | beta-alanine [extracellular] -> beta-alanine [cytosol] | several | - | - | 10721894, 11787643, 12269802, 12504794, 16955229, 17401668, 18599538, 3132542, 487087, 551321, 6418146, 7731061, 8010975, 8382624, 8654117, 8899554, 911815, 917262 Closed in the default model.
MAR04953 | beta-alanine [cytosol] <-> beta-alanine [mitochondria] | several | - | - | 10721894, 11787643, 12269802, 12504794, 16955229, 17401668, 18599538, 3132542, 487087, 551321, 6418146, 7731061, 8010975, 8382624, 8654117, 8899554, 911815, 917262
B-Alanine Secretion via Secretory Vesicle (ATP Driven) | ATP [cytosol] + beta-alanine [cytosol] + H2O [cytosol] -> ADP [cytosol] + beta-alanine [extracellular] + H+ [cytosol] + Pi [cytosol] | several | 2.3.1.65 | SLC32A1 | 12750892, 15383652 Closed in the default model.
MAR09602 | beta-alanine [extracellular] + 2 chloride [extracellular] + 3 Na+ [extracellular] -> beta-alanine [cytosol] + 2 chloride [cytosol] + 3 Na+ [cytosol] | several | - | SLC6A12 | - Closed in the default model.
Transport of Beta Alanine by Pat1 in Renal And Intestinal Cells | beta-alanine [extracellular] + H+ [extracellular] -> beta-alanine [cytosol] + H+ [cytosol] | several | - | SLC36A1 | 17123464, 18400692, 11390972, 15345686, 18195088 Closed in the default model.
MAR09603 | betaine [extracellular] + 2 chloride [extracellular] + 3 Na+ [extracellular] -> betaine [cytosol] + 2 chloride [cytosol] + 3 Na+ [cytosol] | several | - | SLC6A12 | - Closed in the default model.
MAR09604 | 4-aminobutyrate [extracellular] + 2 chloride [extracellular] + 3 Na+ [extracellular] -> 4-aminobutyrate [cytosol] + 2 chloride [cytosol] + 3 Na+ [cytosol] | several | - | SLC6A12 | - Closed in the default model.
MAR07738 | 3 4-aminobutyrate [cytosol] + ATP [cytosol] + H2O [cytosol] -> 3 4-aminobutyrate [extracellular] + ADP [cytosol] + H+ [cytosol] + Pi [cytosol] | several | - | SLC32A1 | -
MAR04691 | 4-aminobutyrate [extracellular] + 2 Na+ [extracellular] -> 4-aminobutyrate [cytosol] + 2 Na+ [cytosol] | several | - | SLC6A13 or SLC6A12 or SLC6A11 or SLC6A1 | - Closed in the default model.
MAR04692 | 4-aminobutyrate [cytosol] <-> 4-aminobutyrate [mitochondria] | several | - | - | -
GABA Secretion via Secretory Vesicle (ATP Driven) | 4-aminobutyrate [cytosol] + ATP [cytosol] + H2O [cytosol] -> 4-aminobutyrate [extracellular] + ADP [cytosol] + H+ [cytosol] + Pi [cytosol] | several | - | SLC32A1 | 12750892, 15383652 Closed in the default model.
MAR08354 | 4-aminobutyrate [extracellular] + H+ [extracellular] -> 4-aminobutyrate [cytosol] + H+ [cytosol] | several | - | SLC36A1 | - Closed in the default model.
MAR09613 | 4-aminobutyrate [extracellular] + chloride [extracellular] + 2 Na+ [extracellular] -> 4-aminobutyrate [cytosol] + chloride [cytosol] + 2 Na+ [cytosol] | several | - | SLC6A13 or SLC6A11 or SLC6A1 | - Closed in the default model.
GABA Transport by Bgt | 4-aminobutyrate [extracellular] + chloride [extracellular] + Na+ [extracellular] -> 4-aminobutyrate [cytosol] + chloride [cytosol] + Na+ [cytosol] | several | - | SLC6A12 | - Closed in the default model.
MAR09620 | chloride [extracellular] + choline [extracellular] + Na+ [extracellular] -> chloride [cytosol] + choline [cytosol] + Na+ [cytosol] | several | - | SLC5A7 | - Closed in the default model.
MAR04954 | choline [cytosol] <-> choline [extracellular] | several | - | SLC44A1 or SLC22A2 or SLC44A2 or SLC44A5 or SLC44A3 or SLC22A1 or SLC22A5 or SLC44A4 | 16636297, 18632827, 8707261
MAR07734 | choline [extracellular] + Na+ [extracellular] -> choline [cytosol] + Na+ [cytosol] | several | - | SLC5A7 | - Closed in the default model.
MAR08657 | choline [cytosol] -> choline [mitochondria] | several | - | - | - Closed in the default model.
MAR08361 | choline [cytosol] -> choline [nucleus] | several | - | - | - Closed in the default model.
MAR08524 | choline [cytosol] -> choline [Golgi apparatus] | several | - | - | - Closed in the default model.
MAR08526 | choline [cytosol] -> choline [endoplasmic reticulum] | several | - | - | - Closed in the default model.
Chloride Transport via Hydroxide Antiport (2:1) | 2 chloride [extracellular] + H2O [cytosol] -> 2 chloride [cytosol] + H2O [extracellular] | several | 2.7.3.2 | SLC26A6 | 12759755 Closed in the default model.
Neurotransmitter:Sodium Symporter (Nss) Tcdb:2.A.22.3.3 | chloride [extracellular] + Na+ [extracellular] + taurine [extracellular] -> chloride [cytosol] + Na+ [cytosol] + taurine [cytosol] | several | 2.3.1.86 | SLC6A6 | 12719981 Closed in the default model.
MAR04986 | taurine [cytosol] -> taurine [peroxisome] | several | - | SLC6A6 | - Closed in the default model.
MAR05452 | Na+ [cytosol] + taurine [cytosol] <-> Na+ [peroxisome] + taurine [peroxisome] | several | - | SLC6A6 | -
Secretion of Taurine | taurine [cytosol] -> taurine [extracellular] | several | - | - | 14992263
MAR05451 | 2 Na+ [extracellular] + taurine [extracellular] -> 2 Na+ [cytosol] + taurine [cytosol] | several | - | SLC6A6 | - Closed in the default model.
Transport of Taurine by Pat1 | H+ [extracellular] + taurine [extracellular] -> H+ [cytosol] + taurine [cytosol] | several | - | SLC36A1 | 19074966, 18195088, 18400692, 15345686, 17123464, 11416204 Closed in the default model.
Transport of Guanidinoacetic Acid | chloride [extracellular] + 2 Na+ [extracellular] + guanidinoacetate [extracellular] -> chloride [cytosol] + guanidinoacetate [cytosol] + 2 Na+ [cytosol] | several | - | - | - Closed in the default model.
Transport of Guanidinoacetic Acid | guanidinoacetate [extracellular] <-> guanidinoacetate [cytosol] | several | - | - | -
Transport of 3-Ureidopropionate | chloride [extracellular] + 2 Na+ [extracellular] + 3-ureidopropionate [extracellular] -> 3-ureidopropionate [cytosol] + chloride [cytosol] + 2 Na+ [cytosol] | several | - | - | - Closed in the default model.
MAR04944 | formate [cytosol] -> formate [mitochondria] | several | - | SLC19A1 | 11300510, 16171773, 18288723, 3768436, 911815 Closed in the default model.
MAR08871 | formate [cytosol] <-> formate [nucleus] | several | - | - | -
MAR04942 | formate [cytosol] <-> formate [endoplasmic reticulum] | several | - | SLC19A1 | 11300510, 16171773, 18288723, 3768436, 911815
MAR06044 | propanoate [cytosol] + retinoate [extracellular] -> propanoate [extracellular] + retinoate [cytosol] | several | - | SLC16A8 or SLC16A6 or SLC16A7 or SLC16A3 or SLC16A1 or SLC16A4 or SLC16A5 | 12739169 Closed in the default model.
MAR06045 | (R)-3-hydroxybutanoate [cytosol] + propanoate [extracellular] -> (R)-3-hydroxybutanoate [extracellular] + propanoate [cytosol] | several | - | SLC16A8 or SLC16A6 or SLC16A7 or SLC16A3 or SLC16A1 or SLC16A4 or SLC16A5 | 12739169 Closed in the default model.
Propionate Transport, Diffusion | propanoate [cytosol] -> propanoate [mitochondria] | several | - | - | 8135845 Closed in the default model.
Propionate Transport, Diffusion | propanoate [extracellular] -> propanoate [cytosol] | several | - | - | 8135845 Closed in the default model.
Propionate Transport by Smct1 | Na+ [extracellular] + propanoate [extracellular] -> Na+ [cytosol] + propanoate [cytosol] | several | - | SLC5A8 | - Closed in the default model.
MAR06053 | (R)-3-hydroxybutanoate [cytosol] + retinoate [extracellular] -> (R)-3-hydroxybutanoate [extracellular] + retinoate [cytosol] | several | - | SLC16A8 or SLC16A6 or SLC16A7 or SLC16A3 or SLC16A1 or SLC16A4 or SLC16A5 | 12739169 Closed in the default model.
MAR05292 | acetate [cytosol] <-> acetate [mitochondria] | several | - | SLC16A12 or SLC16A9 or SLC16A13 | 11004451, 911815
MAR09679 | acetate [peroxisome] <-> acetate [cytosol] | several | - | - | -
MAR08496 | acetate [cytosol] <-> acetate [Golgi apparatus] | several | - | SLC16A12 or SLC16A9 or SLC16A13 | -
Acetate Mitochondrial Transport via Proton Symport | acetate [cytosol] + H+ [cytosol] -> acetate [mitochondria] + H+ [mitochondria] | several | 2.1.1.4 | - | 10198029, 15755952 Closed in the default model.
MAR04977 | acetoacetate [cytosol] + H+ [cytosol] -> acetoacetate [mitochondria] + H+ [mitochondria] | several | - | SLC16A1 | 12739169, 18305372
Acetoacetate Intracellular Transport Unknown Mechanism | acetoacetate [cytosol] <-> acetoacetate [peroxisome] | several | 2.3.1.16 | - | -
MAR05016 | (R)-3-hydroxybutanoate [cytosol] + H+ [cytosol] -> (R)-3-hydroxybutanoate [mitochondria] + H+ [mitochondria] | several | - | SLC16A1 | 12739169, 18305372
MAR05015 | (R)-3-hydroxybutanoate [mitochondria] + H+ [inner mitochondria] -> (R)-3-hydroxybutanoate [cytosol] + H+ [mitochondria] | several | - | - | -
Transport of L-2-Aminoadipate | L-2-aminoadipate [extracellular] <-> L-2-aminoadipate [cytosol] | several | - | - | -
MAR05442 | ATP [cytosol] + GSH [cytosol] + H2O [cytosol] -> ADP [cytosol] + GSH [extracellular] + H+ [cytosol] + Pi [cytosol] | several | - | ABCC5 | -
MAR06231 | GSH [cytosol] + HCO3- [cytosol] + prostaglandin D2 [extracellular] -> GSH [extracellular] + HCO3- [extracellular] + prostaglandin D2 [cytosol] | several | - | SLCO2A1 | 11076394, 11076396, 14579113 Closed in the default model.
MAR06236 | GSH [cytosol] + HCO3- [cytosol] + prostaglandin F2alpha [extracellular] -> GSH [extracellular] + HCO3- [extracellular] + prostaglandin F2alpha [cytosol] | several | - | SLCO2A1 | 11076394, 11076396, 14579113 Closed in the default model.
MAR04940 | GSH [cytosol] + Pi [mitochondria] -> GSH [mitochondria] + Pi [cytosol] | several | - | SLC25A10 | 15845418, 16600197, 9639574 Closed in the default model.
MAR09014 | GSH [cytosol] -> GSH [peroxisome] | several | - | - | -
MAR01035 | GSH [cytosol] <-> GSH [endoplasmic reticulum] | several | - | - | -
Utilized Transport | GSH [cytosol] -> GSH [extracellular] | several | 1.8.1.9 | - | 15845416 Closed in the default model.
MAR08660 | cholate [extracellular] + 2 Na+ [extracellular] -> cholate [cytosol] + 2 Na+ [cytosol] | several | - | SLC10A1 or SLC10A2 | - Closed in the default model.
MAR01666 | cholate [mitochondria] -> cholate [cytosol] | several | 6.2.1.7 | SLC27A5 or SLC27A2 | 12543708
MAR01679 | 5beta-cholestane-3alpha,7alpha-diol [cytosol] -> 5beta-cholestane-3alpha,7alpha-diol [mitochondria] | several | - | - | 12543708 Closed in the default model.
MAR01694 | 3alpha,7alpha-dihydroxy-5beta-cholestanate [cytosol] <-> 3alpha,7alpha-dihydroxy-5beta-cholestanate [mitochondria] | several | 2.3.1.176, 2.3.1.16 | ACAA1 or HADHB or MYO5B or ACAA2 | 12543708
Lipid, Flip-Flop Intracellular Transport | 3alpha,7alpha-dihydroxy-5beta-cholestanate [mitochondria] -> 3alpha,7alpha-dihydroxy-5beta-cholestanate [peroxisome] | several | 4.1.1.34 | - | 12840657 Closed in the default model.
MAR01695 | 3alpha,7alpha-dihydroxy-5beta-cholestanate [cytosol] <-> 3alpha,7alpha-dihydroxy-5beta-cholestanate [endoplasmic reticulum] | several | - | - | 12543708
MAR01696 | 3alpha,7alpha-dihydroxy-5beta-cholestanate [cytosol] + ATP [cytosol] + H2O [cytosol] -> 3alpha,7alpha-dihydroxy-5beta-cholestanate [peroxisome] + ADP [cytosol] + H+ [cytosol] + Pi [cytosol] | several | - | ABCD3 | 17173541
MAR01701 | 25(R)DHCA-CoA [cytosol] <-> 25(R)DHCA-CoA [peroxisome] | several | - | - | 12543708
MAR01702 | 25(R)DHCA-CoA [endoplasmic reticulum] + 2 ATP [endoplasmic reticulum] + 2 H2O [endoplasmic reticulum] -> 25(R)DHCA-CoA [peroxisome] + 2 ADP [endoplasmic reticulum] + 2 H+ [endoplasmic reticulum] + 2 Pi [endoplasmic reticulum] | several | - | - | 12543708, 17034878 Closed in the default model.
MAR01717 | chenodeoxycholoyl-CoA [cytosol] <-> chenodeoxycholoyl-CoA [peroxisome] | several | - | - | 10884298, 6469982
MAR01725 | chenodeoxycholoyl-CoA [cytosol] <-> chenodeoxycholoyl-CoA [endoplasmic reticulum] | several | - | - | 10884298, 6469982
MAR01744 | 5beta-cholestan-3alpha,7alpha,12alpha,24(S)-tetrol [cytosol] -> 5beta-cholestan-3alpha,7alpha,12alpha,24(S)-tetrol [mitochondria] | several | - | - | 12543708
MAR01745 | 5beta-cholestan-3alpha,7alpha,24(S)-triol [cytosol] -> 5beta-cholestan-3alpha,7alpha,24(S)-triol [mitochondria] | several | - | - | 12543708
MAR01752 | tetraHCA [mitochondria] -> tetraHCA [cytosol] | several | - | - | 12543708
MAR01753 | 3,7,24THCA [mitochondria] -> 3,7,24THCA [cytosol] | several | - | - | 12543708
MAR01758 | 25(R)TetraHCA-CoA [cytosol] -> 25(R)TetraHCA-CoA [peroxisome] | several | - | - | 12543708
MAR01759 | 3,7,24THCA-CoA [cytosol] -> 3,7,24THCA-CoA [peroxisome] | several | - | - | 12543708
MAR01764 | 27-hydroxycholesterol [cytosol] <-> 27-hydroxycholesterol [mitochondria] | several | - | - | -
MAR01772 | 5beta-cholestane-3alpha,7alpha,12alpha,26-tetrol [cytosol] -> 5beta-cholestane-3alpha,7alpha,12alpha,26-tetrol [mitochondria] | several | - | - | 12543708 Closed in the default model.
MAR01774 | 5beta-cholestane-3alpha,7alpha,26-triol [cytosol] -> 5beta-cholestane-3alpha,7alpha,26-triol [mitochondria] | several | - | - | 12543708
MAR01854 | chenodiol [cytosol] <-> chenodiol [endoplasmic reticulum] | several | - | - | 15975683
MAR01857 | 2 ATP [peroxisome] + 2 H2O [peroxisome] + taurocholate [peroxisome] -> 2 ADP [peroxisome] + 2 H+ [peroxisome] + 2 Pi [peroxisome] + taurocholate [extracellular] | several | - | - | 12663868, 14716480, 15209530, 15297262, 1599411, 17416343, 9068608 Closed in the default model.
MAR01855 | Na+ [extracellular] + taurocholate [extracellular] -> Na+ [cytosol] + taurocholate [cytosol] | several | - | SLC10A1 | 6469982 Closed in the default model.
Bile Acid Intracellular Transport | taurocholate [extracellular] -> taurocholate [cytosol] | several | 6.2.1.5 | - | - Closed in the default model.
Bile Acid Transport by ABCa8 | ATP [cytosol] + H2O [cytosol] + taurocholate [extracellular] -> ADP [cytosol] + H+ [cytosol] + Pi [cytosol] + taurocholate [cytosol] | several | - | ABCA8 | - Closed in the default model.
MAR01861 | 2 ATP [peroxisome] + 2 H2O [peroxisome] + taurochenodeoxycholate [peroxisome] -> 2 ADP [peroxisome] + 2 H+ [peroxisome] + 2 Pi [peroxisome] + taurochenodeoxycholate [extracellular] | several | - | - | 15297262, 17416343 Closed in the default model.
Bile Acid Intracellular Transport | taurochenodeoxycholate [extracellular] -> taurochenodeoxycholate [cytosol] | several | 4.2.1.17 | - | - Closed in the default model.
MAR04271 | NADH [mitochondria] + NADP+ [mitochondria] + H+ [inner mitochondria] -> H+ [mitochondria] + NAD+ [mitochondria] + NADPH [mitochondria] | several | 1.6.1.1, 1.6.1.2 | NNT | 10216162, 12223207
MAR00004 | 1-acylglycerol-chylomicron pool [extracellular] -> 1-acylglycerol-chylomicron pool [cytosol] | several | - | - | - Closed in the default model.
MAR00015 | NEFA blood pool in -> 0.0048 (10Z)-heptadecenoic acid + 0.0016 (11Z,14Z)-eicosadienoic acid + 0.0016 (11Z,14Z,17Z)-eicosatrienoic acid + 0.0001 (13Z)-eicosenoic acid + 0.0001 (13Z)-octadecenoic acid + 0.0001 (13Z,16Z)-docosadienoic acid + 0.0001 (4Z,7Z,10Z,13Z,16Z)-DPA + 0.0001 (6Z,9Z)-octadecadienoic acid + 0.0001 (6Z,9Z,12Z,15Z,18Z)-TPA + 0.0001 (6Z,9Z,12Z,15Z,18Z,21Z)-THA + 0.0001 (7Z)-octadecenoic acid + 0.0001 (7Z)-tetradecenoic acid + 0.0001 (9E)-tetradecenoic acid + 0.0001 (9Z,12Z,15Z,18Z)-TTA + 0.0001 (9Z,12Z,15Z,18Z,21Z)-TPA + 0.0001 10,13,16,19-docosatetraenoic acid + 0.0001 10,13,16-docosatriynoic acid + 0.0001 12,15,18,21-tetracosatetraenoic acid + 0.0001 13,16,19-docosatrienoic acid + 0.0001 7-palmitoleic acid + 0.0001 8,11-eicosadienoic acid + 0.0001 9-eicosenoic acid + 0.0001 9-heptadecylenic acid + 0.0017 adrenic acid + 0.0137 arachidonate + 0.0007 behenic acid + 0.0005 cerotic acid + 0.0001 cis-cetoleic acid + 0.0002 cis-erucic acid + 0.0001 cis-gondoic acid + 0.0001 cis-vaccenic acid + 0.0046 DHA + 0.0025 dihomo-gamma-linolenate + 0.0019 DPA + 0.0011 eicosanoate + 0.0001 elaidate + 0.002 EPA + 0.0048 gamma-linolenate + 0.0001 henicosanoic acid + 0.0034 lauric acid + 0.0012 lignocerate + 0.071 linoleate + 0.0005 linolenate + 0.0056 margaric acid + 0.0005 mead acid + 0.0283 myristic acid + 0.0003 nervonic acid + 0.0001 nonadecylic acid + 0.3746 oleate + 0.0001 omega-3-arachidonic acid + 0.2949 palmitate + 0.0686 palmitolate + 0.003 pentadecylic acid + 0.0001 physeteric acid + 0.1031 stearate + 0.0001 stearidonic acid + 0.0002 tricosanoic acid + 0.0001 tridecylic acid + 0.0001 ximenic acid | extracellular | - | - | - Closed in the default model.